AGORA2 Escherichia coli HM605: Fructose and mannose metabolism
Organism: Escherichia coli HM605
29 reactions and 57 genes.

1. alpha-D-mannosyl-3-phosphoglycerate phosphohydrolase (AMPGPH)
   2-(alpha-D-Mannosyl)-3-phosphoglycerate + Water <=> proton + 2(alpha-D-Mannosyl)-D-glycerate + hydrogenphosphate  (cytosol)
   Genes: WP_000213425.1

2. D-Fructose 2-phosphate phosphatase (DF2PP)
   beta-D-Fructose 2-phosphate + Water <=> D-Fructose + proton + hydrogenphosphate  (cytosol)
   Genes: WP_001298457.1

3. Hexokinase (D-Fructose:ATP) (HEX7), EC 2.7.1.1, 2.7.1.4
   ATP + D-Fructose => ADP + D-Fructose 6-phosphate + proton  (cytosol)

4. ADP:D-fructose-6-phosphate 1-phosphotransferase (ADP1P)
   ADP + D-Fructose 6-phosphate <=> AMP + D-Fructose 1,6-bisphosphate + proton  (cytosol)
   Genes: WP_001361088.1 or ECHM_RS11100 or WP_001363089.1 or WP_000350265.1 or ECHM_RS07785

5. mannitol-1-phosphate 5-dehydrogenase (M1PD), EC 1.1.1.17
   D-Mannitol 1-phosphate + Nicotinamide adenine dinucleotide <=> D-Fructose 6-phosphate + proton + Nicotinamide adenine dinucleotide - reduced  (cytosol)
   Genes: (WP_071526771.1 or ECHM_RS11885 or WP_001363068.1) or (WP_001363068.1 or ECHM_RS11885 or WP_071526771.1)

6. Mannose-6-Phosphate Isomerase (MAN6PI), EC 5.3.1.8
   D-Mannose 6-phosphate <=> D-Fructose 6-phosphate  (cytosol)
   Genes: ECHM_RS22975 or ECHM_RS20640 or WP_001170646.1

7. sorbitol-6-phosphate dehydrogenase (SBTPD), EC 1.1.1.140
   Nicotinamide adenine dinucleotide + D-Sorbitol 6-phosphate <=> D-Fructose 6-phosphate + proton + Nicotinamide adenine dinucleotide - reduced  (cytosol)
   Genes: (ECHM_RS09635 or WP_001195435.1 or ECHM_RS16940) or (ECHM_RS09635 or WP_001195435.1 or ECHM_RS16940)

8. Ketohexokinase (KHK), EC 2.7.1.3
   ATP + D-Fructose => ADP + D-Fructose 1-phosphate + proton  (cytosol)
   Genes: ECHM_RS09890

9. D-Fructose 1-Phosphate D-Glyceraldehyde-3-Phosphate-Lyase (FBA2), EC 4.1.2.13
   D-Fructose 1-phosphate <=> Dihydroxyacetone phosphate + D-Glyceraldehyde  (cytosol)
   Genes: ECHM_RS15805 or WP_000440772.1

10. L-fuculose 1-phosphate aldolase (FCLPA), EC 4.1.2.17
   L-Fuculose 1-phosphate <=> Dihydroxyacetone phosphate + (S)-lactaldehyde  (cytosol)
   Genes: ECHM_RS16460 or ECHM_RS14300

11. Rhamnulose-1-phosphate aldolase (RMPA), EC 4.1.2.19
   L-Rhamnulose 1-phosphate <=> Dihydroxyacetone phosphate + (S)-lactaldehyde  (cytosol)
   Genes: ECHM_RS10285 or WP_001179744.1

12. Triokinase (TRIOK), EC 2.7.1.28
   ATP + D-Glyceraldehyde => ADP + Glyceraldehyde 3-phosphate + proton  (cytosol)
   Genes: ECHM_RS04145 or WP_001331490.1

13. xylose isomerase (XYLI2), EC 5.3.1.5
   D-glucose <=> D-Fructose  (cytosol)
   Genes: (WP_001149592.1 or ECHM_RS12035) or (ECHM_RS09610 or WP_000789976.1)

14. ATP:erythritol 4-phosphotransferase (ETLPT)
   ATP + Erythritol <=> ADP + D-Erythritol 4-phosphate  (cytosol)
   Genes: WP_000136788.1 or ECHM_RS10160

15. Fructose-2, 6-Bisphosphate 2-Phosphatase (FBP26), EC 3.1.3.46
   beta-D-fructofuranose 2,6-bisphosphate(4-) + Water => D-Fructose 6-phosphate + hydrogenphosphate  (cytosol)
   Genes: ECHM_RS10065 or ECHM_RS10080 or ECHM_RS10075 or ECHM_RS04325

16. L-fucose isomerase (FCI), EC 5.3.1.25
   L-fucose <=> L-fuculose  (cytosol)
   Genes: ECHM_RS16450 or WP_000724161.1

17. L-fuculokinase (FCLK), EC 2.7.1.51
   ATP + L-fuculose => ADP + L-Fuculose 1-phosphate + proton  (cytosol)
   Genes: (WP_000808350.1 or ECHM_RS16445) or WP_001171671.1

18. Fucokinase (FK), EC 2.7.1.52
   ATP + L-fucose => ADP + L-Fucose 1-phosphate + proton  (cytosol)
   Genes: WP_000091263.1 or ECHM_RS19805

19. Hexokinase (D-Mannose:ATP) (HEX4), EC 2.7.1.1, 2.7.1.7
   ATP + D-Mannose => ADP + proton + D-Mannose 6-phosphate  (cytosol)

20. Phosphomannomutase (PMANM), EC 5.4.2.8
   D-Mannose 1-phosphate <=> D-Mannose 6-phosphate  (cytosol)
   Genes: ECHM_RS20645

21. Mannose-1-Phosphate Guanylyltransferase (GDP) (MAN1PT2), EC 2.7.7.22
   GDP + proton + D-Mannose 1-phosphate => GDP-alpha-D-mannose(2-) + hydrogenphosphate  (cytosol)
   Genes: ECHM_RS20640 or ECHM_RS20640

22. GDP-D-Mannose Dehydratase (GMAND), EC 4.2.1.47
   GDP-alpha-D-mannose(2-) => GDP-4-dehydro-6-deoxy-alpha-D-mannose(2-) + Water  (cytosol)
   Genes: WP_000048190.1 or ECHM_RS20620

23. GDP-L-Fucose Synthase (GFUCS), EC 1.1.1.271
   GDP-4-dehydro-6-deoxy-alpha-D-mannose(2-) + proton + Nicotinamide adenine dinucleotide phosphate - reduced => GDP-L-fucose(2-) + Nicotinamide adenine dinucleotide phosphate  (cytosol)
   Genes: ECHM_RS20625

24. Alpha-galactosidase (EC 3.2.1.22) (MANA4)
   Water + mannotriose (beta-1,4) <=> D-Galactose + Melibiose  (cytosol)
   Genes: ECHM_RS09005

25. mannitol 1 phosphatase (MNLP)
   Water + D-Mannitol 1-phosphate => D-Mannitol + hydrogenphosphate  (cytosol)
   Genes: ECHM_RS02040

26. L-rhamnose isomerase (RMI), EC 5.3.1.14
   L-Rhamnose <=> L-Rhamnulose  (cytosol)
   Genes: (WP_001298699.1 or ECHM_RS10280) or (WP_001298699.1 or ECHM_RS10280)

27. rhamnulokinase (RMK), EC 2.7.1.5
   ATP + L-Rhamnulose => ADP + proton + L-Rhamnulose 1-phosphate  (cytosol)
   Genes: ECHM_RS10275 or WP_000144110.1

28. salicylaldehyde:NAD+ oxidoreductase (SCALDOR)
   Water + Nicotinamide adenine dinucleotide + Salicylaldehyde <=> 2 proton + Nicotinamide adenine dinucleotide - reduced + Salicylic acid, o-Hydroxybenzoic acid  (cytosol)
   Genes: WP_001289178.1 or WP_000799949.1 or ECHM_RS12785

29. L-sorbose 1-phosphate reductase (SRBL1PR), EC 1.1.1.-
   Nicotinamide adenine dinucleotide phosphate - reduced + L-Sorbose 1-phosphate <=> Nicotinamide adenine dinucleotide phosphate + D-Sorbitol 6-phosphate  (cytosol)
   Genes: WP_000853190.1 or ECHM_RS09660